Valine, leucine and isoleucine biosynthesis - Bacillus thuringiensis BMB171
KEGG pathway btb00290
Organism: Bacillus thuringiensis BMB171 (Prokaryotes > Bacteria > Bacilli > Bacillus)
Derived from the reference map by orthology, which does not show that the pathway is active here.
Class: Metabolism > Amino acid metabolism

[Valine/isoleucine biosynthesis, pyruvate => valine / 2-oxobutanoate => isoleucine (module M00019, complete in this genome)]
1) Pyruvate => (S)-2-Acetolactate. (S)-2-Acetolactate + CO2 <=> 2 Pyruvate (R00226, EC 2.2.1.6). Catalysed by acetolactate synthase I/II/III large subunit: alsS (BMB171_C0761), ilvB (BMB171_C1235), ilvB2 (BMB171_C1643), BMB171_P0164; acetolactate synthase I/III small subunit: ilvH (BMB171_C1236), BMB171_C1644.
2) (S)-2-Acetolactate <=> 3-Hydroxy-3-methyl-2-oxobutanoic acid (R05071, EC 1.1.1.86). Catalysed by ketol-acid reductoisomerase: ilvC1 (BMB171_C1237), ilvC2 (BMB171_C1645).
3) 3-Hydroxy-3-methyl-2-oxobutanoic acid <=> (R)-2,3-Dihydroxy-3-methylbutanoate. (R)-2,3-Dihydroxy-3-methylbutanoate + NADP+ <=> 3-Hydroxy-3-methyl-2-oxobutanoic acid + NADPH + H+ (R04440, EC 1.1.1.86). Catalysed by ketol-acid reductoisomerase: ilvC1, ilvC2.
Alternative to steps 2-3: (S)-2-Acetolactate => (R)-2,3-Dihydroxy-3-methylbutanoate. (R)-2,3-Dihydroxy-3-methylbutanoate + NADP+ <=> (S)-2-Acetolactate + NADPH + H+ (R04439, EC 1.1.1.86). Catalysed by ketol-acid reductoisomerase: ilvC1, ilvC2.
4) (R)-2,3-Dihydroxy-3-methylbutanoate => 3-Methyl-2-oxobutanoic acid. (R)-2,3-Dihydroxy-3-methylbutanoate <=> 3-Methyl-2-oxobutanoic acid + H2O (R04441, EC 4.2.1.9). Catalysed by dihydroxy-acid dehydratase: ilvD (BMB171_C1646).
5) 3-Methyl-2-oxobutanoic acid => L-Valine. L-Valine + 2-Oxoglutarate <=> 3-Methyl-2-oxobutanoic acid + L-Glutamate (R01214, EC 2.6.1.42). Catalysed by branched-chain amino acid aminotransferase: ilvE1 (BMB171_C1234), ilvE2 (BMB171_C1642).
6) New starting compound: 2-Oxobutanoate => (S)-2-Aceto-2-hydroxybutanoate. Pyruvate + 2-Oxobutanoate <=> (S)-2-Aceto-2-hydroxybutanoate + CO2 (R08648, EC 2.2.1.6). Catalysed by acetolactate synthase I/II/III large subunit: alsS, ilvB, ilvB2, BMB171_P0164; acetolactate synthase I/III small subunit: ilvH, BMB171_C1644.
7) (S)-2-Aceto-2-hydroxybutanoate <=> (R)-3-Hydroxy-3-methyl-2-oxopentanoate (R05069, EC 1.1.1.86). Catalysed by ketol-acid reductoisomerase: ilvC1, ilvC2.
8) (R)-3-Hydroxy-3-methyl-2-oxopentanoate <=> (R)-2,3-Dihydroxy-3-methylpentanoate. (R)-2,3-Dihydroxy-3-methylpentanoate + NADP+ <=> (R)-3-Hydroxy-3-methyl-2-oxopentanoate + NADPH + H+ (R05068, EC 1.1.1.86). Catalysed by ketol-acid reductoisomerase: ilvC1, ilvC2.
9) (R)-2,3-Dihydroxy-3-methylpentanoate => (S)-3-Methyl-2-oxopentanoic acid. (R)-2,3-Dihydroxy-3-methylpentanoate <=> (S)-3-Methyl-2-oxopentanoic acid + H2O (R05070, EC 4.2.1.9). Catalysed by dihydroxy-acid dehydratase: ilvD.
10) (S)-3-Methyl-2-oxopentanoic acid => L-Isoleucine. L-Isoleucine + 2-Oxoglutarate <=> (S)-3-Methyl-2-oxopentanoic acid + L-Glutamate (R02199, EC 2.6.1.42). Catalysed by branched-chain amino acid aminotransferase: ilvE1, ilvE2.

[Leucine biosynthesis, 2-oxoisovalerate => 2-oxoisocaproate (module M00432, complete in this genome)]
1) 3-Methyl-2-oxobutanoic acid + Acetyl-CoA => alpha-Isopropylmalate. alpha-Isopropylmalate + CoA <=> Acetyl-CoA + 3-Methyl-2-oxobutanoic acid + H2O (R01213, EC 2.3.3.13). Catalysed by 2-isopropylmalate synthase: leuA (BMB171_C1238).
2) alpha-Isopropylmalate <=> (2R,3S)-3-Isopropylmalate. alpha-Isopropylmalate <=> 2-Isopropylmaleate + H2O (R03968, EC 4.2.1.33). Catalysed by 3-isopropylmalate/(R)-2-methylmalate dehydratase large subunit: leuC (BMB171_C1240); 3-isopropylmalate/(R)-2-methylmalate dehydratase small subunit: leuD (BMB171_C1241). Then: (2R,3S)-3-Isopropylmalate <=> 2-Isopropylmaleate + H2O (R04001, EC 4.2.1.33). Catalysed by 3-isopropylmalate/(R)-2-methylmalate dehydratase large subunit: leuC; 3-isopropylmalate/(R)-2-methylmalate dehydratase small subunit: leuD.
3) (2R,3S)-3-Isopropylmalate => 4-Methyl-2-oxopentanoate. (2R,3S)-3-Isopropylmalate + NAD+ <=> (2S)-2-Isopropyl-3-oxosuccinate + NADH + H+ (R04426, EC 1.1.1.85). Catalysed by 3-isopropylmalate dehydrogenase: leuB (BMB171_C1239). Then: 4-Methyl-2-oxopentanoate + CO2 <=> (2S)-2-Isopropyl-3-oxosuccinate (R01652). Non-enzymatic.

[Isoleucine biosynthesis, pyruvate => 2-oxobutanoate (module M00535, partly present)]
1) Pyruvate => (R)-2-Methylmalate. Reaction R07399. No gene is listed for this step.
2) (R)-2-Methylmalate => 2-Methylmaleate. (R)-2-Methylmalate <=> 2-Methylmaleate + H2O (R03896, EC 4.2.1.35). Catalysed by 3-isopropylmalate/(R)-2-methylmalate dehydratase large subunit: leuC; 3-isopropylmalate/(R)-2-methylmalate dehydratase small subunit: leuD.
3) 2-Methylmaleate => D-erythro-3-Methylmalate. 2-Methylmaleate + H2O <=> D-erythro-3-Methylmalate (R03898, EC 4.2.1.35). Catalysed by 3-isopropylmalate/(R)-2-methylmalate dehydratase large subunit: leuC; 3-isopropylmalate/(R)-2-methylmalate dehydratase small subunit: leuD.
4) D-erythro-3-Methylmalate => 2-Oxobutanoate. 2-Oxobutanoate + CO2 + NADH + H+ <=> D-erythro-3-Methylmalate + NAD+ (R00994, EC 1.1.1.85). Catalysed by 3-isopropylmalate dehydrogenase: leuB.

[Further reactions]
L-Threonine => 2-Oxobutanoate. L-Threonine <=> 2-Oxobutanoate + Ammonia (R00996, EC 4.3.1.19). Catalysed by threonine dehydratase: ilvA (BMB171_C1647), tdcB (BMB171_C2160).
3-Methyl-2-oxobutanoic acid => L-Valine. L-Valine + H2O + NAD+ <=> 3-Methyl-2-oxobutanoic acid + Ammonia + NADH + H+ (R01434, EC 1.4.1.9). Catalysed by leucine dehydrogenase: BMB171_C3825.
(S)-3-Methyl-2-oxopentanoic acid => L-Isoleucine. L-Isoleucine + NAD+ + H2O <=> (S)-3-Methyl-2-oxopentanoic acid + Ammonia + NADH + H+ (R02196, EC 1.4.1.9). Catalysed by leucine dehydrogenase: BMB171_C3825.
L-Leucine <=> 4-Methyl-2-oxopentanoate. L-Leucine + H2O + NAD+ <=> 4-Methyl-2-oxopentanoate + Ammonia + NADH + H+ (R01088, EC 1.4.1.9). Catalysed by leucine dehydrogenase: BMB171_C3825.
L-Leucine <=> 4-Methyl-2-oxopentanoate. L-Leucine + 2-Oxoglutarate <=> 4-Methyl-2-oxopentanoate + L-Glutamate (R01090, EC 2.6.1.42). Catalysed by branched-chain amino acid aminotransferase: ilvE1, ilvE2.

[Modules complete in this genome]
Valine/isoleucine biosynthesis, pyruvate => valine / 2-oxobutanoate => isoleucine (M00019)
Isoleucine biosynthesis, threonine => 2-oxobutanoate => isoleucine (M00570)
Leucine biosynthesis, 2-oxoisovalerate => 2-oxoisocaproate (M00432)
